lane122s000515_shovill (franciscozorrilla/soil_auxo): Valine, leucine and isoleucine degradation
Organism: an organism or community that the file does not name
6 reactions and 8 genes.
The model file names no subsystems; reactions are grouped by the subsystem or pathway that their identifiers have in BiGG, VMH, KEGG or MetaCyc, so a group may be only a fragment of its pathway.

reaction | equation | compartment | EC | gene rule | PMID
2 Methylprop 2 enoyl CoA  2 Methylbut 2 enoyl CoA | Trans-2-Methylbut-2-enoyl-CoA + H2O -> (S)-3-Hydroxy-2-methylbutyryl-CoA | cytosol | 4.2.1.17 | contig00001_1010 or contig00001_212 | -
3 hydroxyacyl CoA dehydrogenase  2 Methylacetoacetyl CoA | (S)-3-Hydroxy-2-methylbutyryl-CoA + NAD+ <-> 2-Methyl-3-acetoacetyl-CoA + H+ + NADH | cytosol | 1.1.1.178, 1.1.1.35 | contig00002_208 | -
2-Methylacetyl-CoA thiolase | 2-Methyl-3-acetoacetyl-CoA + CoA -> Acetyl-CoA + Propanoyl-CoA | cytosol | 2.3.1.16, 2.3.1.9 | contig00002_207 | -
2-oxoisovalerate dehydrogenase (acylating; 4-methyl-2-oxopentaoate) | 4-Methyl-2-oxopentanoate + CoA + NAD+ <-> CO2 + Isovaleryl-CoA + NADH | cytosol | 1.2.1.25 | contig00001_653 and contig00001_654 and contig00001_655 and contig00001_656 | -
2-oxoisovalerate dehydrogenase (acylating; 3-methyl-2-oxobutanoate) | 3-Methyl-2-oxobutanoate + CoA + NAD+ -> CO2 + Isobutyryl-CoA + NADH | cytosol | 1.2.1.25 | contig00001_653 and contig00001_654 and contig00001_655 and contig00001_656 | -
2-oxoisovalerate dehydrogenase (acylating; 3-methyl-2-oxopentanoate) | (S)-3-Methyl-2-oxopentanoate + CoA + NAD+ -> 2-Methylbutanoyl-CoA + CO2 + NADH | cytosol | 1.2.1.25 | contig00001_653 and contig00001_654 and contig00001_655 and contig00001_656 | -

Genes: contig00001_1010, contig00001_212, contig00002_208, contig00002_207, contig00001_653, contig00001_654, contig00001_655, contig00001_656